One subsystem of AGORA2 Enterococcus faecium HM1074, a genome-scale metabolic model of Enterococcus faecium HM1074, version 2.01: 11 reactions and 12 genes.

reaction | equation | compartment | EC | gene rule | PMID
Meso-diaminopimelate D-dehydrogenase | meso-2,6-Diaminoheptanedioate + Water + Nicotinamide adenine dinucleotide phosphate <=> proton + L-2-Amino-6-oxopimelate + Nicotinamide adenine dinucleotide phosphate - reduced + Ammonium | cytosol | 1.4.1.16 | 1157448.3.2155.peg | -
dihydrofolate synthase | ATP + Dihydropteroate + L-glutamate => ADP + 7,8-Dihydrofolate + proton + hydrogenphosphate | cytosol | 6.3.2.12 | 1157448.3.2396_11_19.peg | -
dihydrofolate reductase | 7,8-Dihydrofolate + Nicotinamide adenine dinucleotide phosphate <=> Folate + Nicotinamide adenine dinucleotide phosphate - reduced | cytosol | 1.5.1.3 | SIE_RS13265 or SIE_RS11850 or SIE_RS13035 | -
Dihydrofolate Reductase | 7,8-Dihydrofolate + proton + Nicotinamide adenine dinucleotide phosphate - reduced <=> Nicotinamide adenine dinucleotide phosphate + 5,6,7,8-Tetrahydrofolate | cytosol | 1.5.1.3 | 1157448.3.1089_12.peg or 1157448.3.1327_12.peg or 1157448.3.1377_12.peg | -
TetrahydrofolateL-glutamate gamma-ligase (ADP-forming) | ATP + L-glutamate + 5,6,7,8-Tetrahydrofolate => ADP + proton + hydrogenphosphate + Tetrahydrofolyl-[Glu](2) | cytosol | 6.3.2.17 | 1157448.3.2396_11_19.peg | -
Formate-Tetrahydrofolate Ligase | ATP + Formate + 5,6,7,8-Tetrahydrofolate => 10-Formyltetrahydrofolate + ADP + hydrogenphosphate | cytosol | 6.3.2.17 | SIE_RS10790 | -
Folylpolyglutamate Synthetase (10Fthf) | 10-Formyltetrahydrofolate + ATP + 4 L-glutamate => 10-formyltetrahydrofolate-[Glu](5) + ADP + 3 Water + proton + hydrogenphosphate | cytosol | 6.3.2.17 | SIE_RS07210 and SIE_RS07210 | -
Methenyltetrahydrofolate Cyclohydrolase | Water + 5,10-Methenyltetrahydrofolate <=> 10-Formyltetrahydrofolate + proton | cytosol | 3.5.4.9 | SIE_RS10790 or (SIE_RS06795 and SIE_RS06795) | -
5-Formethyltetrahydrofolate Cyclo-Ligase | 5-formyltetrahydrofolate(2-) + ATP => ADP + 5,10-Methenyltetrahydrofolate + hydrogenphosphate | cytosol | 6.3.3.2 | SIE_RS13010 | -
Methylenetetrahydrofolate Dehydrogenase (NADP) | 5,10-Methylenetetrahydrofolate + Nicotinamide adenine dinucleotide phosphate <=> 5,10-Methenyltetrahydrofolate + Nicotinamide adenine dinucleotide phosphate - reduced | cytosol | 1.5.1.5 | SIE_RS06795 and SIE_RS06795 | -
methylenetetrahydrofolate reductase NADPH2 | 5-Methyltetrahydrofolate + Nicotinamide adenine dinucleotide phosphate <=> 2 proton + 5,10-Methylenetetrahydrofolate + Nicotinamide adenine dinucleotide phosphate - reduced | cytosol | 1.5.1.20 | - | -

Genes: 1157448.3.2155.peg, SIE_RS13265, SIE_RS11850, SIE_RS13035, 1157448.3.1089_12.peg, 1157448.3.1327_12.peg, 1157448.3.1377_12.peg, 1157448.3.2396_11_19.peg, SIE_RS07210, SIE_RS13010, SIE_RS10790, SIE_RS06795

Subsystem: Folate metabolism